matlab (sysbiolux/ISB705MetabolicNetworkModeling): Thiamine metabolism
Organism: Homo sapiens
3 reactions and 2 genes.

- Adenosine triphosphate + Thiamine → Hydrogen Ion + Adenosine monophosphate + Thiamine pyrophosphate in the cytosol. Thiamin Pyrophosphokinase (Ec 2.7.6.2), encoded by TPK1. KEGG R00619; MetaNetX MNXR104886.
- Adenosine triphosphate + Thiamine pyrophosphate → ADP + Thiamine triphosphate in the cytosol. Thiamine-Diphosphate Kinase (EC 2.7.4.15, 2.7.6.2), no gene assigned. KEGG R00616; MetaNetX MNXR104888.
- Water + Thiamine triphosphate → Hydrogen Ion + Phosphate + Thiamine pyrophosphate in the cytosol. Thiamine-Triphosphatase (EC 3.6.1.28), encoded by THTPA. KEGG R00618; MetaNetX MNXR104825.